Path2Models BMID000000140589: C5-Branched dibasic acid metabolism
Organism: Slackia heliotrinireducens (strain ATCC 29202 / DSM 20476 / NCTC 11029 / RHS 1)
5 reactions and 5 genes.
The model assigns no subsystems; reactions are grouped by the KEGG pathway of their KEGG reaction, so a group may be only a fragment of its pathway. Arrows are two-way because the pipeline did not curate directions.

- H(+) + 2 pyruvate ⇌ CO(2) + 2-acetyllactate in the intracellular. pyruvate:pyruvate acetaldehydetransferase (decarboxylating) (EC 2.2.1.6, 4.1.3.18), encoded by Shel_01970 or Shel_01980 or MetaCyc_GH2I_199_MONOMER or MetaCyc_GH2I_198_MONOMER. KEGG R00006, R00226.
- L-glutamate ⇌ threo-3-methyl-L-aspartate(1-) in the intracellular. L-threo-3-Methylaspartate carboxy-aminomethylmutase (EC 5.4.99.1), no gene assigned. KEGG R00262.
- mesaconate + NH4(+) ⇌ threo-3-methyl-L-aspartate(1-) in the intracellular. L-threo-3-Methylaspartate ammonia-lyase (EC 4.3.1.2), no gene assigned. KEGG R03696.
- pyruvate + acetate ⇌ L-citramalate(2-) in the intracellular. (2S)-2-hydroxy-2-methylbutanedioate pyruvate-lyase (acetate-forming) (EC 4.1.3.22), encoded by MetaCyc_GH2I_1718_MONOMER. KEGG R00325.
- L-citramalate(2-) ⇌ mesaconate + H2O in the intracellular. (S)-2-Methylmalate hydro-lyase (EC 4.2.1.34), no gene assigned. KEGG R03693.

Genes: Shel_01970, Shel_01980, MetaCyc_GH2I_199_MONOMER, MetaCyc_GH2I_198_MONOMER, MetaCyc_GH2I_1718_MONOMER